L-alanine degradation I in an organism or community that the file does not name
Subsystem of SGB_021 (petemeng/metagenomics-best-practices), a genome-scale metabolic model of an organism or community that the file does not name. It holds 6 reactions and 1 gene.

- L-Alanine <=> D-Alanine in the cytosol. alanine racemase (EC 5.1.1.10, 5.1.1.1), encoded by SGB_021__k141_13579_9. KEGG R00401; MetaNetX MNXR95693.
- L-Glutamine <=> D-Glutamine in the cytosol. glutamine racemase (EC 5.1.1.10, 5.1.1.1), encoded by SGB_021__k141_13579_9. KEGG R00579; MetaNetX MNXR106589.
- L-Serine <=> D-Serine in the cytosol. serine racemase (EC 5.1.1.10, 5.1.1.1), encoded by SGB_021__k141_13579_9. KEGG R00589; MetaNetX MNXR104348.
- Ornithine <=> D-Ornithine in the cytosol. ornithine racemase (EC 5.1.1.10, 5.1.1.1), encoded by SGB_021__k141_13579_9. KEGG R00672; MetaNetX MNXR106636.
- L-Cysteine <=> D-Cysteine in the cytosol. 2-Amino-3-mercaptopropionic acid racemase (EC 5.1.1.10, 5.1.1.1), encoded by SGB_021__k141_13579_9. KEGG R00903; MetaNetX MNXR106740.
- L-Amino acid <=> D-Amino acid in the cytosol. amino-acid racemase (EC 5.1.1.10, 5.1.1.1), encoded by SGB_021__k141_13579_9. KEGG R01265; MetaNetX MNXR106895.